Aromatic Compounds Degradation, B Ketoadipate pathway in an organism or community that the file does not name
Subsystem of SRR9222442.asm1 (Gibbons-Lab/2021_microbiome_course_data), a genome-scale metabolic model of an organism or community that the file does not name. It holds 7 reactions and 4 genes.
The model file names no subsystems; reactions are grouped by the subsystem or pathway that their identifiers have in BiGG, VMH, KEGG or MetaCyc, so a group may be only a fragment of its pathway.

1. Benzoate 1,2-dioxygenase (BZ12DOX), EC 1.14.12.10
   Benzoate + H+ + NADH + O2 -> Cis-1,2-Dihydroxycyclohexa-3,5-diene-1-carboxylate + NAD+  (cytosol)
   Genes: k141_85_54
   Rhea 12633, 12634; KEGG R05621; MetaNetX MNXR96359

2. 1,2-dihydrodihydroxybenzoate dehydrogenase (BZDIOLDH), EC 1.3.1.25
   Cis-1,2-Dihydroxycyclohexa-3,5-diene-1-carboxylate + NAD+ -> Catechol + CO2 + NADH  (cytosol)
   Genes: k141_299_37
   Rhea 11560, 11561; KEGG R00813; MetaNetX MNXR96366

3. Catechol 1,2-dioxygenase; (CATDOX), EC 1.13.11.1
   Catechol + O2 -> Cis,cis-Muconate + 2 H+  (cytosol)
   Rhea 23852, 23853; KEGG R00817; MetaNetX MNXR96458

4. Muconate cycloisomerase (MUCCYCI), EC 5.5.1.1
   Cis,cis-Muconate + H+ <-> Mucolactone  (cytosol)
   Genes: k141_794_140
   Rhea 10640, 10641; KEGG R03959; MetaNetX MNXR101764

5. Mucolactone isomerase (MUCLI), EC 5.3.3.4
   Mucolactone <-> 5-Oxo-4,5-dihydrofuran-2-acetate  (cytosol)
   Rhea 31123, 31124; KEGG R04260; MetaNetX MNXR101766

6. 3-oxoadipate enol-lactone hydrolase (OXOAEL), EC 3.1.1.24
   5-Oxo-4,5-dihydrofuran-2-acetate + H2O -> 3-Oxoadipate + H+  (cytosol)
   Genes: k141_811_70
   Rhea 10184, 10185; KEGG R02991; MetaNetX MNXR102247

7. 3-oxoadipate CoA-transferase (3OADPCOAT), EC 2.8.3.6
   3-Oxoadipate + Succinyl-CoA -> 3-Oxoadipyl-CoA + Succinate  (cytosol)
   Rhea 12048, 12049; KEGG R02990; MetaNetX MNXR94940

Genes: k141_85_54, k141_299_37, k141_794_140, k141_811_70